One subsystem of P2_D5 (Mvgnu/glyclact), a genome-scale metabolic model of an organism or community that the file does not name: 5 reactions and 1 gene.
The model file names no subsystems; reactions are grouped by the subsystem or pathway that their identifiers have in BiGG, VMH, KEGG or MetaCyc, so a group may be only a fragment of its pathway.

reaction | equation | compartment | EC | gene rule | PMID
Dihydropyrimidinase (5,6-dihydrouracil) | 5,6-dihydrouracil + H2O → N-Carbamoyl-beta-alanine + H+ | cytosol | 3.5.2.2 | - | -
Dihydropyrimidinase (dihydrothymine) | 5,6-Dihydrothymine + H2O → 3-Ureidoisobutyrate + H+ | cytosol | 3.5.2.2 | - | -
Beta-ureidopropionase (D-3-amino-isobutanoate forming) | 3-Ureidoisobutyrate + H2O + 2 H+ → D-3-Amino-isobutanoate + CO2 + Ammonium | cytosol | - | NAIGPMMC_03176 | -
Dihydrouracil dehydrogenase (NADP) | 5,6-dihydrouracil + NADP+ ⇌ H+ + NADPH + Uracil | cytosol | 1.3.1.2 | - | -
Dihydrothymin dehydrogenase (NADP) | 5,6-Dihydrothymine + NADP+ ⇌ H+ + NADPH + Thymine | cytosol | 1.3.1.2 | - | -

Subsystem: Pyrimidine catabolism